blankName (saezlab/metabo-usecases): Tyrosine metabolism
Organism: an organism or community that the file does not name
78 reactions and 48 genes.

- H+ + phenylalanine -> CO2 + phenethylamine in the cytosol. L-phenylalanine carboxy-lyase (phenylethylamine-forming) (EC 4.1.1.28), encoded by Ddc.
- H2O + O2 + phenethylamine -> H+ + H2O2 + NH3 + phenylacetaldehyde in the cytosol. Phenethylamine:oxygen oxidoreductase (deaminating) (EC 1.4.3.4, 1.4.3.21), encoded by Aoc1 or Aoc2 or Aoc3 or Maoa or Maob.
- H2O + NAD+ + phenylacetaldehyde -> 2 H+ + NADH + phenylacetate in the cytosol. Phenylacetaldehyde:NAD+ oxidoreductase (EC 1.2.1.5, 1.2.1.39), encoded by Aldh1a3 or Aldh3a1 or Aldh3b1 or Aldh3b2 or Aldh3b3. PMID 15230339.
- 2 H+ + NADPH + phenylacetate <-> H2O + NADP+ + phenylacetaldehyde in the cytosol. Aldehyde:NADP+ oxidoreductase (EC 1.2.1.5), encoded by Aldh1a3 or Aldh3a1 or Aldh3b1 or Aldh3b2 or Aldh3b3. PMID 17379813, 18621017.
- H+ + NADPH + O2 + phenethylamine -> H2O + NADP+ + tyramine in the cytosol. Formation of Tyraminium, no gene assigned. PMID 23683503.
- PAPS + tyramine -> H+ + PAP + tyramine-O-sulfate in the cytosol. MAR08535 (EC 2.8.2.1), encoded by Sult1a1.
- H+ + NADPH + O2 + tyramine -> dopamine + H2O + NADP+ in the cytosol. Formation of Dopamine, no gene assigned. PMID 23683503.
- dopamine + PAPS -> dopamine-3-O-sulfate + H+ + PAP in the cytosol. MAR07689 (EC 2.8.2.1), encoded by Sult1a1.
- dopamine + PAPS -> H+ + PAP + Dopamine 4-O-Sulphate in the cytosol. Dopamine 4-O-Sulfotransferase (EC 2.8.2.1), encoded by Sult1a1. PMID 23683503.
- dopamine + UDP-glucuronate -> H+ + UDP + Dopamine-4-O-Glucuronide in the cytosol. Dopamine 4-O-Glucuronidation (EC 2.4.1.17), encoded by (Chpf and Chsy1) or Chsy3 or Csgalnact1 or Csgalnact2. PMID 19116261.
- dopamine + UDP-glucuronate -> H+ + UDP + Dopamine-3-O-Glucuronide in the cytosol. Dopamine 3-O-Glucuronidation (EC 2.4.1.17), encoded by (Chpf and Chsy1) or Chsy3 or Csgalnact1 or Csgalnact2. PMID 23683503.
- 2 dopamine + O2 -> 2 dopamine-O-quinone + 2 H2O in the cytosol. Tyrosinase: Dopamine Oxidation (EC 1.14.18.1), encoded by Tyr. PMID 10563835.
- dopamine-O-quinone + H2O2 -> H2O + 6-Hydroxydopamine-Quinone in the cytosol. Dopamine-O-Quinone Oxidase, no gene assigned. PMID 10563835.
- cysteine + dopamine-O-quinone -> 5-S-Cysteinyldopamine in the cytosol. Dopamine-O-Quinone Cysteine Addition, no gene assigned. PMID 9952424.
- homogentisate + NADPH + O2 -> CO2 + gentisate aldehyde + H2O + NADP+ in the cytosol. MAR04702 (EC 4.1.1.-), no gene assigned.
- gentisate aldehyde + H2O + NAD+ -> 2,5-dihydroxybenzoate + 2 H+ + NADH in the cytosol. Gentisate aldehyde:NAD+ oxidoreductase (EC 1.2.1.29), encoded by Aox1. PMID 11569919, 16143537.
- gentisate aldehyde + H2O + O2 -> 2,5-dihydroxybenzoate + H+ + H2O2 in the cytosol. MAR04704 (EC 1.2.3.1), encoded by Aox1. PMID 11569919, 16143537.
- H+ + NADPH + O2 -> H2O2 + NADP+ in the cytosol. NADPH:oxygen oxidoreductase (EC 1.11.1.-, 1.6.3.1), encoded by Duox1 or Duox2.
- noradrenaline + PAPS -> H+ + norepinephrine sulfate + PAP in the cytosol. MAR08094, encoded by Sult1a1.
- H2O + methylamine + O2 -> formaldehyde + H+ + H2O2 + NH3 in the cytosol. methylamine:oxygen oxidoreductase (deaminating) (copper-containing) (EC 1.4.3.6, 1.4.3.21, 1.4.3.22), encoded by Aoc1 or Aoc2 or Aoc3. PMID 11136547, 14715500, 9131641.
- formaldehyde + GSH <-> hydroxymethylglutathione in the cytosol. S-(hydroxymethyl)glutathione formaldehyde-lyase (glutathione-forming) (EC 4.4.1.22), encoded by Hmgcl.
- formaldehyde + GSH + NAD+ <-> formylglutathione + H+ + NADH in the cytosol. MAR08530 (EC 1.1.1.1), encoded by Adh1 or Adh4 or Adh5 or Adh6b or Adh7 or Adhfe1.
- PAPS + triiodothyronine -> 3,5,3-triiodothyronine-4-sulfate + H+ + PAP in the cytosol. MAR08534 (EC 2.8.2.1), encoded by Sult1a1.
- O2 + tetrahydrobiopterin + tyrosine -> 4alpha-hydroxytetrahydrobiopterin + L-dopa in the cytosol. L-tyrosine,tetrahydrobiopterin:oxygen oxidoreductase(3-hydroxylating) (EC 1.14.16.2), encoded by Th.
- 2 L-dopa + O2 -> 2 H2O + 2 L-dopaquinone in the cytosol. 3,4-dihydroxy-L-phenylalanine:oxygen oxidoreductase (EC 1.14.18.1), encoded by Tyr.
- O2 + 2 tyrosine -> 2 L-dopa in the cytosol. 1,2-benzenediol:oxygen oxidoreductase (EC 1.14.18.1), encoded by Tyr.
- 2 4-coumarate + O2 -> 2 caffeate in the cytosol. MAR08630 (EC 1.14.18.1), encoded by Tyr.
- 5,6-dihydroxyindole-2-carboxylate -> Melanin in the cytosol. Tyrosinase, encoded by Tyrp1. PMID 9434945.
- H2O + 3,3-diiodo-L-thyronine-4-O-sulfate <-> H+ + sulfate + 3,3-diiodo-L-thyronine in the Golgi apparatus. Steryl-Sulfatase (EC 3.1.6.2), encoded by Sts. PMID 11861502, 2765556, 3988241, 7263841, 8767510.
- H2O + 3,5-diiodo-L-thyronine-4-O-sulfate <-> H+ + sulfate + 3,5-diiodo-L-thyronine in the Golgi apparatus. Steryl-Sulfatase (EC 3.1.6.2), encoded by Sts. PMID 11861502, 2765556, 3988241, 7263841, 8767510.
- H2O + 3-monoiodo-L-thyronine-4-O-sulfate <-> H+ + sulfate + 3-monoiodo-L-thyronine in the Golgi apparatus. Steryl-Sulfatase (EC 3.1.6.2), encoded by Sts. PMID 11861502, 2765556, 3988241, 7263841, 8767510.
- H2O + 3,3-diiodo-L-thyronine-4-O-sulfate <-> 3,3-diiodo-L-thyronine + H+ + sulfate in the endoplasmic reticulum. Steryl-Sulfatase (EC 3.1.6.2), encoded by Sts. PMID 11861502, 2765556, 3988241, 7263841, 8767510.
- H2O + 3,5-diiodo-L-thyronine-4-O-sulfate <-> 3,5-diiodo-L-thyronine + H+ + sulfate in the endoplasmic reticulum. Steryl-Sulfatase (EC 3.1.6.2), encoded by Sts. PMID 11861502, 2765556, 3988241, 7263841, 8767510.
- H2O + 3-monoiodo-L-thyronine-4-O-sulfate <-> 3-monoiodo-L-thyronine + H+ + sulfate in the endoplasmic reticulum. Steryl-Sulfatase (EC 3.1.6.2), encoded by Sts. PMID 11861502, 2765556, 3988241, 7263841, 8767510.
- UDP-glucuronate + 3,5,3,5-Tetraiodothyroacetate -> H+ + UDP + 3,5,3,5-Tetraiodothyroacetate-Beta-D-Glucuronoside in the cytosol. Glucuronosyltransferase (EC 2.4.1.17), encoded by Ugt1a1. PMID 3090812, 7364927, 8070342, 9633995.
- UDP-glucuronate + 3,5,3,5-Tetraiodothyroacetate -> H+ + UDP + 3,5,3,5-Tetraiodothyroacetate-Beta-D-Glucuronoside in the endoplasmic reticulum. Glucuronosyltransferase (EC 2.4.1.17), encoded by Ugt1a1 or Ugt1a2 or Ugt1a5 or Ugt1a6a or Ugt1a6b or Ugt1a9 or Ugt2b1. PMID 3090812, 7364927, 8070342, 9633995.
- UDP-glucuronate + 3,3,5-Triiodothyroacetate -> H+ + UDP + 3,3,5-Triiodothyroacetate-Beta-D-Glucuronoside in the cytosol. Glucuronosyltransferase (EC 2.4.1.17), encoded by Ugt1a1. PMID 2229315, 8070342, 9633995.
- UDP-glucuronate + 3,3,5-Triiodothyroacetate -> H+ + UDP + 3,3,5-Triiodothyroacetate-Beta-D-Glucuronoside in the endoplasmic reticulum. Glucuronosyltransferase (EC 2.4.1.17), encoded by Ugt1a1 or Ugt1a2 or Ugt1a5 or Ugt1a6a or Ugt1a6b or Ugt1a9 or Ugt2b1. PMID 2229315, 8070342, 9633995.
- UDP-glucuronate + 3,5,3-Triiodothyroacetate -> H+ + UDP + 3,5,3-Triiodothyroacetate-Beta-D-Glucuronoside in the cytosol. Glucuronosyltransferase (EC 2.4.1.17), encoded by Ugt1a1. PMID 2229315, 8070342, 9633995.
- UDP-glucuronate + 3,5,3-Triiodothyroacetate -> H+ + UDP + 3,5,3-Triiodothyroacetate-Beta-D-Glucuronoside in the endoplasmic reticulum. Glucuronosyltransferase (EC 2.4.1.17), encoded by Ugt1a1 or Ugt1a2 or Ugt1a5 or Ugt1a6a or Ugt1a6b or Ugt1a9 or Ugt2b1. PMID 2229315, 8070342, 9633995.
- UDP-glucuronate + 3,5-Diiodothyroacetate -> H+ + UDP + 3,5-Diiodothyroacetate-Beta-D-Glucuronoside in the cytosol. Glucuronosyltransferase (EC 2.4.1.17), encoded by Ugt1a1. PMID 2627761, 7410532, 8070342, 9633995.
- UDP-glucuronate + 3,5-Diiodothyroacetate -> H+ + UDP + 3,5-Diiodothyroacetate-Beta-D-Glucuronoside in the endoplasmic reticulum. Glucuronosyltransferase (EC 2.4.1.17), encoded by Ugt1a1 or Ugt1a2 or Ugt1a5 or Ugt1a6a or Ugt1a6b or Ugt1a9 or Ugt2b1. PMID 2627761, 7410532, 8070342, 9633995.
- GSH + L-dopaquinone <-> 5-S-glutathionyl-L-dopa in the peroxisome. Glutathione Transferase (EC 2.5.1.18), encoded by Gstk1. PMID 10903891.
- GSH + adrenochrome <-> 5-S-glutathionyl-adrenochrome hydroquinone in the peroxisome. Glutathione Transferase (EC 2.5.1.18), encoded by Gstk1. PMID 9038184, 9164836.
- GSH + noradrenochrome <-> 5-S-glutathionyl-noradrenochrome hydroquinone in the peroxisome. Glutathione Transferase (EC 2.5.1.18), encoded by Gstk1. PMID 9038184, 9164836.
- GSH + L-dopachrome <-> 5-S-glutathionyl-dopachrome hydroquinone in the peroxisome. Glutathione Transferase (EC 2.5.1.18), encoded by Gstk1. PMID 10903891.
- GSH + dopaminochrome <-> 5-S-glutathionyl-aminochrome reduced in the peroxisome. Glutathione Transferase (EC 2.5.1.18), encoded by Gstk1. PMID 10783391, 12042665, 12618591, 12720545, 14742434, 1885604, 2034681, 2345169, 7587384, 7789971, 8276420, 8307579, 8473333, 8617495, 8703034, 9278457, 9396740, 9417084, 9480897, 9503014.
- H2O2 + dopamine -> 2 H2O + dopamine-O-quinone in the lysosome. Peroxidase (EC 1.11.1.7), encoded by Mpo or Prdx6. PMID 9164836.
- H2O2 + dopamine -> 2 H2O + dopamine-O-quinone in the peroxisome. Peroxidase (EC 1.11.1.7), no gene assigned. PMID 9164836.
- GSH + dopamine-O-quinone <-> 5-S-glutathionyl-dopamine in the peroxisome. Glutathione Transferase (EC 2.5.1.18), encoded by Gstk1. PMID 10903891, 9164836.
- O2 + hordenine -> H2O + N,N-dimethyldopaminequinone in the Golgi apparatus. Tyrosinase (EC 1.14.18.1), encoded by Tyr. PMID 10620346.
- O2 + hordenine -> H2O + N,N-dimethyldopaminequinone in the lysosome. Tyrosinase (EC 1.14.18.1), encoded by Tyr. PMID 10620346.
- noradrenaline -> 5 H+ + noradrenochrome in the endoplasmic reticulum. Methionine Synthase (EC 2.1.1.13), no gene assigned.
- acetyl-CoA + tyrosine -> CoA + H+ + N-Acetyl-Tyrosine in the mitochondria. Acetylation of Tyrosine (EC 2.3.1.1), no gene assigned. PMID 7705801, 2507878, 11005799.
- fumarylacetoacetate + H+ + NADH -> NAD+ + Succinyl-Acetoacetate in the cytosol. Alternative Route for Formation of Succinylacetone, from Fumarylacetoacetate, no gene assigned. PMID 270706, 8790725, 12052898, 16448836, 7246125, 8776026.
- H+ + Succinyl-Acetoacetate -> CO2 + Succinylacetone in the cytosol. Alternative Route for Formation of Succinylacetone, from Succinyl-Acetoacetate, no gene assigned. PMID 270706, 8790725, 12052898, 16448836, 7246125, 8776026.
- 4-maleylacetoacetate + H+ + NADH -> NAD+ + Succinyl-Acetoacetate in the cytosol. Alternative Route for Formation of Succinylacetone, from Maleylacetoacetate, no gene assigned. PMID 270706, 8790725, 12052898, 16448836, 7246125, 8776026.
- 3-O-methyldopa + AKG <-> glutamate + Vanilpyruvic Acid in the cytosol. Formation of Vanilpyruvic Acid from Vanilalanine (EC 2.6.1.2), encoded by Gpt or Gpt2.
- H+ + NADH + Vanilpyruvic Acid <-> NAD+ + Vanil-Lactate in the cytosol. Formation of Vanil-Lactate, no gene assigned.
- acetyl-CoA + 3-O-methyldopa -> CoA + H+ + N-Acetylvanilalanine in the mitochondria. Acetylation of 3-Methoxy-Tyrosine, no gene assigned.
- 3,4-dihydroxyphenylacetaldehyde + H+ + NADPH -> NADP+ + 3,4-Dihydroxyphenylethanol in the cytosol. 3, 4-Dihydroxyphenylethanol:NADP+ Reductase (EC 1.1.1.2), encoded by Akr1a1. PMID 10797558.
- H2O + 5-S-glutathionyl-L-dopa <-> glutamate + 5-S-Cysteinylglycine Dopa in the extracellular. Gamma-Glutamyltransferase (EC 2.3.2.2), encoded by Ggt5. PMID 9195564.
- H2O + 5-S-Cysteinylglycine Dopa -> glycine + 5-S-cysteinyldopa in the extracellular. Cysteinylglycine Dipeptidase, no gene assigned. PMID 9195564.
- H2O + NAD+ + phenylacetaldehyde -> 2 H+ + NADH + phenylacetate in the mitochondria. Phenylacetaldehyde:NAD+ oxidoreductase (EC 1.2.1.5, 1.2.1.39), encoded by Aldh1a3 or Aldh3a1 or Aldh3b1 or Aldh3b2 or Aldh3b3. PMID 15230339.
- 2 H+ + NADPH + phenylacetate <-> H2O + NADP+ + phenylacetaldehyde in the mitochondria. Aldehyde:NADP+ oxidoreductase (EC 1.2.1.5), encoded by Aldh1a3 or Aldh3a1 or Aldh3b1 or Aldh3b2 or Aldh3b3. PMID 17379813, 18621017.
- 2 H+ + H2O2 + 2 iodide -> 2 H2O + iodine in the cytosol. iodide:hydrogen-peroxide oxidoreductase (EC 1.11.1.8), encoded by Tpo.
- 3-iodo-L-tyrosine + iodine -> 3,5-diiodo-L-tyrosine + H+ + iodide in the cytosol. MAR08543 (EC 1.11.1.8), encoded by Tpo.
- iodine + tyrosine -> 3-iodo-L-tyrosine + H+ + iodide in the cytosol. MAR08544 (EC 1.11.1.8), encoded by Tpo.
- 2 2-carboxy-2,3-dihydro-5,6-dihydroxyindole + O2 -> 2 H2O + 2 L-dopachrome in the cytosol. MAR08533 (EC 1.14.18.1), encoded by Tyr.
- H+ + L-dopachrome + NADH <-> 2-carboxy-2,3-dihydro-5,6-dihydroxyindole + NAD+ in the cytosol. MAR03599, no gene assigned. PMID 11744399.
- H+ + L-dopachrome -> CO2 + dopaminochrome in the cytosol. L-Dopachrome Decarboxylation, no gene assigned. PMID 23683503.
- 2,3-Dihydro-1H-Indole-5,6-Dione <-> dopaminochrome in the cytosol. 2, 3-Dihydro-1H-Indole-5, 6-Dione Tautomerization, no gene assigned.
- 2 dopaminochrome + O2 -> 2 H2O + 2 indole-5,6-quinone in the cytosol. Tyrosinase: 5, 6-Dihydroxyindole Oxygen Oxidoreductase (EC 1.14.18.1), encoded by Tyr. PMID 24548101.
- 5,6-dihydroxyindole-2-carboxylate + O2 + indole-5,6-quinone -> H2O + eumelanin in the cytosol. MAR08540, no gene assigned.
- leukoaminochrome + O2 -> H2O2 + 2,3-Dihydro-1H-Indole-5,6-Dione in the cytosol. Leukoaminochrome Autoxidation, no gene assigned. PMID 22966478.
- H+ + NADPH + 2,3-Dihydro-1H-Indole-5,6-Dione -> leukoaminochrome + NADP+ in the cytosol. Dt-Diaphorase: NADP Quinone Oxireductase, encoded by Nqo1. PMID 22966478.
- H+ + NADH + 2,3-Dihydro-1H-Indole-5,6-Dione -> leukoaminochrome + NAD+ in the cytosol. Dt-Diaphorase: NAD Quinone Oxireductase, encoded by Nqo1. PMID 22966478.
- GSH + 2,3-Dihydro-1H-Indole-5,6-Dione <-> 4-S-Glutathionyl-5,6-Dihydroxyindoline in the cytosol. 2, 3-Dihydro-1H-Indole-5, 6-Dione Glutathione Conjugation (EC 2.5.1.18), encoded by Gstm7. PMID 24548101.